Pentose phosphate pathway in Yarrowia lipolytica
Subsystem of Genome-scale model of Yarrowia lipolytica W29 (yhong075-sketch/iyali26_gem), a genome-scale metabolic model of Yarrowia lipolytica. It holds 13 reactions and 12 genes.

- ATP + 2-deoxy-D-ribose => ADP + 2-deoxy-D-ribose 5-phosphate in the cytoplasm. deoxyribokinase (EC 2.7.1.15), encoded by YALI1_B19576g [YALI1B19576g].
- ATP + D-ribose => ADP + ribose-5-phosphate in the cytoplasm. ribokinase (EC 2.7.1.15), encoded by YALI1_B19576g [YALI1B19576g].
- D-ribulose 5-phosphate <=> ribose-5-phosphate in the cytoplasm. ribose-5-phosphate isomerase (EC 5.3.1.6), encoded by COBRAProtein609 [YALI1B09025g] or COBRAProtein610 [YALI1F02518g].
- ribose-5-phosphate + D-xylulose 5-phosphate <=> glyceraldehyde 3-phosphate + sedoheptulose 7-phosphate + 2 H+_p+1 in the cytoplasm. transketolase 1 (EC 2.2.1.1), encoded by COBRAProtein646 [YALI1E07744g].
- D-erythrose 4-phosphate + D-xylulose 5-phosphate <=> D-fructose 6-phosphate + glyceraldehyde 3-phosphate + 4 H+_p+1 in the cytoplasm. transketolase 2 (EC 2.2.1.1), encoded by COBRAProtein646 [YALI1E07744g].
- ATP + D-gluconate + H+_p+1 => ADP + 6-phospho-D-gluconate in the cytoplasm. ATP:D-Gluconate 6-phosphotransferase (EC 2.7.1.12), encoded by YALI1_F11199g [YALI1F11199g].
- NADP(+)_C21H28N7O17P3 + 6-phospho-D-gluconate => NADPH + CO2 + D-ribulose 5-phosphate + H+_p+1 in the cytoplasm. phosphogluconate dehydrogenase (EC 1.1.1.44), encoded by YALI1_B20462g [YALI1B20462g].
- H+_p+1 + NADPH + 5-Keto-D-Gluconic Acid => NADP(+)_C21H28N7O17P3 + D-gluconate in the cytoplasm. D-Gluconate:NADP+ 5-oxidoreductase (EC 1.1.1.-, 1.1.1.69), no gene assigned.
- NADP(+)_C21H28N7O17P3 + D-glucose 6-phosphate => H+_p+1 + NADPH + 6-O-phosphono-D-glucono-1,5-lactone in the cytoplasm. glucose 6-phosphate dehydrogenase (EC 1.1.1.49, 1.1.1.47, 1.1.1.363), encoded by COBRAProtein359 [YALI1E26811g].
- H2O + 6-O-phosphono-D-glucono-1,5-lactone => 6-phospho-D-gluconate in the cytoplasm. 6-phosphogluconolactonase (EC 3.1.1.31), encoded by YALI1_C26276g [YALI1C26276g] or COBRAProtein70 [YALI1E14505g].
- D-ribulose 5-phosphate <=> D-xylulose 5-phosphate in the cytoplasm. ribulose 5-phosphate 3-epimerase (EC 5.1.3.1), encoded by YALI1_C16621g [YALI1C16621g].
- glyceraldehyde 3-phosphate + sedoheptulose 7-phosphate <=> D-erythrose 4-phosphate + D-fructose 6-phosphate in the cytoplasm. transaldolase (EC 2.2.1.2), encoded by YALI1_F20914g [YALI1F20914g].
- ATP + sedoheptulose 7-phosphate => ADP + sedoheptulose 1,7-bisphosphate in the cytoplasm. phosphofructokinase (s7p) (EC 2.7.1.11), encoded by COBRAProtein563 [YALI1D20222g].

Genes: YALI1_C26276g, COBRAProtein70, YALI1_B19576g, COBRAProtein359, COBRAProtein563, YALI1_B20462g, COBRAProtein609, COBRAProtein610, YALI1_C16621g, YALI1_F20914g, COBRAProtein646, YALI1_F11199g